592028.3 (emmamglass/ProbioticsAndWomensHealth): Fatty Acid Degradation
Organism: Dialister invisus DSM 15470
6 reactions and 4 genes.
The model file names no subsystems; reactions are grouped by the subsystem or pathway that their identifiers have in BiGG, VMH, KEGG or MetaCyc, so a group may be only a fragment of its pathway.
The model names genes by KEGG entries, such as fnu:FN1424. These are probably homologs, not this organism's own genes.

1. Butanoyl-CoA:oxygen 2-oxidoreductase, EC 1.3.3.6, 1.3.8.1, 1.3.99.-
   FAD + Butyryl-CoA <=> Crotonyl-CoA + FADH2  (cytosol)
   Genes: fnu:FN1424 or dmt:DESME_11445

2. Lauroyl-CoA:(acceptor) 2,3-oxidoreductase, EC 1.3.3.6, 1.3.99.-, 1.3.99.13
   (2E)-Dodecenoyl-CoA + FADH2 => Lauroyl-CoA + FAD  (cytosol)
   Genes: dmt:DESME_11445

3. Octanoyl-CoA:oxygen 2-oxidoreductase, EC 1.3.3.6, 1.3.99.-, 1.3.99.13
   (2E)-Octenoyl-CoA + FADH2 => Octanoyl-CoA + FAD  (cytosol)
   Genes: dmt:DESME_11445

4. Decanoyl-CoA:(acceptor) 2,3-oxidoreductase, EC 1.3.3.6, 1.3.99.-, 1.3.99.13
   (2E)-Decenoyl-CoA + FADH2 => Decanoyl-CoA + FAD  (cytosol)
   Genes: dmt:DESME_11445

5. primary_alcohol:NAD+ oxidoreductase, EC 1.1.1.1, 1.1.1.71
   1-Alcohol + NAD <=> NADH + H+ + RCHO  (cytosol)
   Genes: rpc:RPC_2974

6. Aldehyde:NAD+ oxidoreductase, EC 1.2.1.3, 1.2.1.5
   RCHO + H2O + NAD <=> Fatty acid + NADH + 2 H+  (cytosol)
   Genes: dho:Dia5BBH33_15200

Genes: fnu:FN1424, dmt:DESME_11445, dho:Dia5BBH33_15200, rpc:RPC_2974